One subsystem of EMBL GEMs Veillonella montpellierensis DSM 17217, a genome-scale metabolic model of Veillonella montpellierensis DSM 17217: 10 reactions and 7 genes.
The model file names no subsystems; reactions are grouped by the subsystem or pathway that their identifiers have in BiGG, VMH, KEGG or MetaCyc, so a group may be only a fragment of its pathway.

1. Sedoheptulose 1,7-bisphosphate D-glyceraldehyde-3-phosphate-lyase, EC 4.1.2.13
   Sedoheptulose 1,7-bisphosphate ⇌ Dihydroxyacetone phosphate + D-Erythrose 4-phosphate  (cytosol)

2. Transaldolase, EC 2.2.1.2
   Glyceraldehyde 3-phosphate + Sedoheptulose 7-phosphate ⇌ D-Erythrose 4-phosphate + D-Fructose 6-phosphate  (cytosol)
   Genes: WP_028258143.1

3. Transketolase, EC 2.2.1.1
   D-Erythrose 4-phosphate + D-Xylulose 5-phosphate ⇌ D-Fructose 6-phosphate + Glyceraldehyde 3-phosphate  (cytosol)
   Genes: WP_028257435.1 and WP_038113503.1

4. Transketolase, EC 2.2.1.1
   Alpha-D-Ribose 5-phosphate + D-Xylulose 5-phosphate ⇌ Glyceraldehyde 3-phosphate + Sedoheptulose 7-phosphate  (cytosol)
   Genes: WP_028257435.1 and WP_038113503.1

5. Glucose 6-phosphate dehydrogenase, EC 1.1.1.49
   D-Glucose 6-phosphate + NADP+ ⇌ 6-phospho-D-glucono-1,5-lactone + H+ + NADPH  (cytosol)

6. 6-phosphogluconolactonase, EC 3.1.1.31
   6-phospho-D-glucono-1,5-lactone + H2O → 6-Phospho-D-gluconate + H+  (cytosol)
   Genes: WP_028258235.1

7. Phosphogluconate dehydrogenase, EC 1.1.1.44
   6-Phospho-D-gluconate + NADP+ → CO2 + NADPH + D-Ribulose 5-phosphate  (cytosol)

8. Ribulose 5-phosphate 3-epimerase, EC 5.1.3.1
   D-Ribulose 5-phosphate ⇌ D-Xylulose 5-phosphate  (cytosol)
   Genes: WP_028256918.1

9. Ribose-5-phosphate isomerase, EC 5.3.1.6
   Alpha-D-Ribose 5-phosphate ⇌ D-Ribulose 5-phosphate  (cytosol)
   Genes: WP_028257387.1

10. Sedoheptulose-bisphosphatase, EC 3.1.3.37
   H2O + Sedoheptulose 1,7-bisphosphate → Phosphate + Sedoheptulose 7-phosphate  (cytosol)
   Genes: WP_028258144.1

Genes: WP_028258235.1, WP_028256918.1, WP_028257387.1, WP_028258144.1, WP_028258143.1, WP_028257435.1, WP_038113503.1

Subsystem: Pentose phosphate pathway